Biosynthesis of nucleotide sugars - Nitrososphaera viennensis
KEGG pathway nvn01250
Organism: Nitrososphaera viennensis (Prokaryotes > Archaea > Nitrososphaerota > Nitrososphaera)
Derived from the reference map by orthology, which does not show that the pathway is active here.
Class: Pathway map

[GDP-Man biosynthesis, Fru-6P => GDP-Man (module M01000, complete in this genome)]
(1) D-Fructose 6-phosphate <=> D-Mannose 6-phosphate. D-Mannose 6-phosphate <=> D-Fructose 6-phosphate (R00772, EC 5.3.1.8). Catalysed by mannose-6-phosphate isomerase: NVIE_011080, NVIE_021670.
(2) D-Mannose 6-phosphate <=> D-Mannose 1-phosphate (R01818, EC 5.4.2.8). Catalysed by phosphomannomutase / phosphoglucomutase: NVIE_015310, glmM (NVIE_029320).
(3) D-Mannose 1-phosphate => GDP-mannose. GTP + D-Mannose 1-phosphate <=> Diphosphate + GDP-mannose (R00885, EC 2.7.7.13). Catalysed by mannose-1-phosphate guanylyltransferase: NVIE_006800.

[Further reactions]
D-Fructose 6-phosphate => D-Glucosamine 6-phosphate. L-Glutamine + D-Fructose 6-phosphate <=> L-Glutamate + D-Glucosamine 6-phosphate (R00768, EC 2.6.1.16). Catalysed by glutamine---fructose-6-phosphate transaminase (isomerizing): NVIE_007750, glmS1 (NVIE_008270), glmS2 (NVIE_010410).
UDP-2,3-diacetamido-2,3-dideoxy-alpha-D-glucuronate <=> UDP-2,3-diacetamido-2,3-dideoxy-alpha-D-mannuronate (R09600, EC 5.1.3.23). Catalysed by UDP-GlcNAc3NAcA epimerase: NVIE_008910.
alpha-D-Glucose 6-phosphate => D-Glucose 1-phosphate. D-Glucose 1-phosphate <=> alpha-D-Glucose 6-phosphate (R00959, EC 5.4.2.2). Catalysed by phosphomannomutase / phosphoglucomutase: NVIE_015310, glmM.
alpha-D-Galactose 1-phosphate => UDP-alpha-D-galactose. UDP-glucose + alpha-D-Galactose 1-phosphate <=> D-Glucose 1-phosphate + UDP-alpha-D-galactose (R00955, EC 2.7.7.12). Catalysed by UDPglucose--hexose-1-phosphate uridylyltransferase: galT (NVIE_006900).
UDP-glucose <=> UDP-alpha-D-galactose (R00291, EC 5.1.3.2). Catalysed by UDP-glucose 4-epimerase: NVIE_021680.

[Modules complete in this genome]
GDP-Man biosynthesis, Fru-6P => GDP-Man (M01000)
